SRR9206025.asm1 (Gibbons-Lab/2021_microbiome_course_data): Amino acids and related molecules
Organism: an organism or community that the file does not name
17 reactions and 14 genes.
The model file names no subsystems; reactions are grouped by the subsystem or pathway that their identifiers have in BiGG, VMH, KEGG or MetaCyc, so a group may be only a fragment of its pathway.

reaction | equation | compartment | EC | gene rule | PMID
Tetrahydrodipicolinate acetyltransferase | Acetyl-CoA + H2O + 2,3,4,5-Tetrahydrodipicolinate ⇌ N Acetyl L 2 amino 6 oxopimelate + CoA | cytosol | 2.3.1.-, 2.3.1.89 | k141_44_18 or k141_99_89 | -
Acetyl L L diaminopimelate aminotransferase | N Acetyl L 2 amino 6 oxopimelate + L-Glutamate → N6 Acetyl LL 2 6 diaminopimelate + 2-Oxoglutarate | cytosol | - | k141_55_25 | -
N6 acetyl LL 2 6 diaminoheptanedioate amidohydrolase | N6 Acetyl LL 2 6 diaminopimelate + H2O ⇌ LL-2,6-Diaminoheptanedioate + Acetate | cytosol | - | - | -
Histidinol phosphate transaminase | L-Glutamate + 3-(Imidazol-4-yl)-2-oxopropyl phosphate ⇌ 2-Oxoglutarate + L-Histidinol phosphate | cytosol | 2.6.1.9 | k141_127_94 | -
Dihydroxy acid dehydratase  2 3 dihydroxy 3 methylpentanoate | (R)-2,3-Dihydroxy-3-methylpentanoate → R 2 Oxo 3 methylpentanoate + H2O | cytosol | - | k141_114_64 | -
Isoleucine dehydrogenase | H2O + L-Isoleucine + NAD+ ⇌ R 2 Oxo 3 methylpentanoate + H+ + NADH + Ammonium | cytosol | 1.4.1.20, 1.4.1.9 | - | -
Imidazole glycerol 3 phosphate synthase | L-Glutamine + 5-[(5-phospho-1-deoxyribulos-1-ylamino)methylideneamino]-1-(5-phosphoribosyl)imidazole-4-carboxamide → 5-Amino-1-(5-Phospho-D-ribosyl)imidazole-4-carboxamide + D-erythro-1-(Imidazol-4-yl)glycerol 3-phosphate + L-Glutamate + H+ | cytosol | 2.4.2.-, 4.1.3.- | k141_135_143 or (k141_135_141 and k141_135_143) | -
Imidazoleglycerol phosphate dehydratase | D-erythro-1-(Imidazol-4-yl)glycerol 3-phosphate → H2O + 3-(Imidazol-4-yl)-2-oxopropyl phosphate | cytosol | 4.2.1.19 | k141_127_95 | -
Imidazolonepropionase | 4-Imidazolone-5-propanoate + H2O → N-Formimidoyl-L-glutamate | cytosol | 3.5.2.7 | k141_10_25 | -
L methionine S oxide reductase  trdrd | L Methionine S oxide + Reduced thioredoxin → H2O + L-Methionine + Oxidized thioredoxin | cytosol | 1.8.4.13, 1.8.4.14 | k141_61_82 | -
L methionine R oxide  H2O2 | Hydrogen peroxide + L-Methionine → H2O + L methionine R oxide | cytosol | - | k141_61_82 | -
L methionine R oxide reductase  trdrd | L methionine R oxide + Reduced thioredoxin → H2O + L-Methionine + Oxidized thioredoxin | cytosol | - | k141_61_82 | -
Phosphoribosyl AMP cyclohydrolase | H2O + 1-(5-Phosphoribosyl)-AMP → 1-(5-Phosphoribosyl)-5-[(5-phosphoribosylamino)methylideneamino]imidazole-4-carboxamide | cytosol | 3.5.4.19 | k141_135_144 | -
5 deoxyribos 5 ylhomocysteinase | H2O + S-Ribosyl-L-homocysteine → L-Homocysteine + D-Ribose | cytosol | 4.4.1.21 | - | -
O succinylhomoserine lyase  methanethiol | Methanethiol + O-Succinyl-L-homoserine → H+ + L-Methionine + Succinate | cytosol | 4.2.99.9 | k141_24_19 | -
Tryptophanase  L cysteine | L-Cysteine + H2O → Hydrogen sulfide + Ammonium + Pyruvate | cytosol | 4.4.1.1, 4.4.1.28, 4.4.1.8 | k141_40_18 | -
2 keto 4 methylthiobutyrate transamination | 2-keto-4-methylthiobutyrate + L-Aspartate → L-Methionine + Oxaloacetate | cytosol | - | k141_28_57 | -